Cardiolipin Biosynthesis CL(15:0/i-17:0/19:0/a-21:0) (SMP0223194)

Organism: Homo sapiens
Category: Metabolite Pathway / Metabolic

Summary
Cardiolipin (CL) is an important component of the inner mitochondrial membrane where it constitutes about 20% of the total lipid composition. It is essential for the optimal function of numerous enzymes that are involved in mitochondrial energy metabolism (Wikipedia). Cardiolipin biosynthesis occurs mainly in the mitochondria, but there also exists an alternative synthesis route for CDP-diacylglycerol that takes place in the endoplasmic reticulum. This second route may supplement this pathway. All membrane-localized enzymes are coloured dark green in the image. First, dihydroxyacetone phosphate (or glycerone phosphate) from glycolysis is used by the cytosolic enzyme glycerol-3-phosphate dehydrogenase [NAD(+)] to synthesize sn-glycerol 3-phosphate. Second, the mitochondrial outer membrane enzyme glycerol-3-phosphate acyltransferase esterifies an acyl-group to the sn-1 position of sn-glycerol 3-phosphate to form 1-acyl-sn-glycerol 3-phosphate (lysophosphatidic acid or LPA). Third, the enzyme 1-acyl-sn-glycerol-3-phosphate acyltransferase converts LPA into phosphatidic acid (PA or 1,2-diacyl-sn-glycerol 3-phosphate) by esterifying an acyl-group to the sn-2 position of the glycerol backbone. PA is then transferred to the inner mitochondrial membrane to continue cardiolipin synthesis. Fourth, magnesium-dependent phosphatidate cytidylyltransferase catalyzes the conversion of PA into CDP-diacylglycerol. Fifth, CDP-diacylglycerol--glycerol-3-phosphate 3-phosphatidyltransferase synthesizes phosphatidylglycerophosphate (PGP). Sixth, phosphatidylglycerophosphatase and protein-tyrosine phosphatase dephosphorylates PGP to form phosphatidylglycerol (PG). Last, cardiolipin synthase catalyzes the synthesis of cardiolipin by transferring a phosphatidyl group from a second CDP-diacylglycerol to PG. It requires a divalent metal cation cofactor.

Proteins
Glycerol-3-phosphate dehydrogenase [NAD(+)], cytoplasmic (GPD1, P21695); 1-Acyl-sn-glycerol-3-phosphate acyltransferase epsilon (AGPAT5, Q9NUQ2); Phosphatidate cytidylyltransferase 2 (CDS2, O95674); CDP-diacylglycerol--glycerol-3-phosphate 3-phosphatidyltransferase, mitochondrial (PGS1, Q32NB8); Phosphatidylglycerophosphatase and protein-tyrosine phosphatase 1 (PTPMT1, Q8WUK0); Cardiolipin synthase (CRLS1, Q9UJA2); Glycerol-3-phosphate acyltransferase

Genes in the diagram
GPAM

Metabolites
CDP-DG(15:0/15:0); Coenzyme A; Cytidine monophosphate; Cytidine triphosphate; Dihydroxyacetone phosphate; Glycerol 3-phosphate; Hydrogen Ion; LysoPA(15:0/0:0); NAD; NADH; Oleoyl-CoA; PA(15:0/15:0); PG(16:0/16:0); PGP(15:0/15:0); Phosphate; Pyrophosphate; Tetradecanoyl-CoA ; Water

Reactions among these elements
1. Dihydroxyacetone phosphate + NADH => Glycerol 3-phosphate + NAD; catalyst: Glycerol-3-phosphate dehydrogenase [NAD(+)], cytoplasmic (GPD1)
2. CDP-DG(15:0/15:0) + Glycerol 3-phosphate => PGP(15:0/15:0) + Cytidine monophosphate; catalyst: CDP-diacylglycerol--glycerol-3-phosphate 3-phosphatidyltransferase, mitochondrial

References
PMID 16678169, PMID 21173190, PMID 22409430, PMID 16460752, PMID 24549054, PMID 7772607, PMID 14702039, PMID 17974005